One subsystem of AGORA2 Enterococcus faecalis HH22, a genome-scale metabolic model of Enterococcus faecalis HH22, version 2.01: 7 reactions and 2 genes.

1. Ferrochelatase, Cytosol
   Fe2+ + Protoporphyrin -> 2 H+ + Protoheme  (cytosol)
   Genes: UKU_RS15750
   MetaNetX MNXR70157

2. glutamate-1-semialdehyde aminotransferase, EC 5.4.3.8
   L-Glutamate 1-semialdehyde <-> 5-Amino-4-oxopentanoate  (cytosol)
   MetaNetX MNXR2422

3. Porphobilinogen Synthase, EC 4.2.1.24
   2 5-Amino-4-oxopentanoate -> 2 H2O + H+ + Porphobilinogen  (cytosol)
   Rhea 24067; KEGG R00036; MetaNetX MNXR103095

4. Hydroxymethylbilane Synthase, EC 2.5.1.61, 4.3.1.8
   H2O + 4 Porphobilinogen -> Hydroxymethylbilane + 4 Ammonium  (cytosol)
   Rhea 13188; KEGG R00084; MetaNetX MNXR100658

5. Uroporphyrinogen-Iii Synthase, EC 4.2.1.75
   Hydroxymethylbilane -> H2O + Uroporphyrinogen III  (cytosol)
   KEGG R03165; MetaNetX MNXR105139

6. Uroporphyrinogen Decarboxylase (Uroporphyrinogen Iii), EC 4.1.1.37
   4 H+ + Uroporphyrinogen III -> 4 CO2 + Coproporphyrinogen III  (cytosol)
   KEGG R03197; MetaNetX MNXR105140

7. Coproporphyrinogen Oxidase (O2 Required), EC 1.3.3.3
   Coproporphyrinogen III + 2 H+ + O2 -> 2 CO2 + 2 H2O + Protoporphyrinogen IX  (cytosol)
   Genes: UKU_RS12470
   Rhea 18260; KEGG R03220; MetaNetX MNXR96880

Subsystem: Heme synthesis